# Cardiolipin Biosynthesis CL(i-14:0/i-16:0/a-13:0/i-14:0)[rac] (SMP0570050)

Organism: Bos taurus
Category: Metabolite Pathway / Metabolic
Propagated by homology from SMP0447221

## Summary
Cardiolipin (CL) is an important component of the inner mitochondrial membrane where it constitutes about 20% of the total lipid composition. It is essential for the optimal function of numerous enzymes that are involved in mitochondrial energy metabolism (Wikipedia). Cardiolipin biosynthesis occurs mainly in the mitochondria, but there also exists an alternative synthesis route for CDP-diacylglycerol that takes place in the endoplasmic reticulum. This second route may supplement this pathway. All membrane-localized enzymes are coloured dark green in the image. First, dihydroxyacetone phosphate (or glycerone phosphate) from glycolysis is used by the cytosolic enzyme glycerol-3-phosphate dehydrogenase [NAD(+)] to synthesize sn-glycerol 3-phosphate. Second, the mitochondrial outer membrane enzyme glycerol-3-phosphate acyltransferase esterifies an acyl-group to the sn-1 position of sn-glycerol 3-phosphate to form 1-acyl-sn-glycerol 3-phosphate (lysophosphatidic acid or LPA). Third, the enzyme 1-acyl-sn-glycerol-3-phosphate acyltransferase converts LPA into phosphatidic acid (PA or 1,2-diacyl-sn-glycerol 3-phosphate) by esterifying an acyl-group to the sn-2 position of the glycerol backbone. PA is then transferred to the inner mitochondrial membrane to continue cardiolipin synthesis. Fourth, magnesium-dependent phosphatidate cytidylyltransferase catalyzes the conversion of PA into CDP-diacylglycerol. Fifth, CDP-diacylglycerol--glycerol-3-phosphate 3-phosphatidyltransferase synthesizes phosphatidylglycerophosphate (PGP). Sixth, phosphatidylglycerophosphatase and protein-tyrosine phosphatase dephosphorylates PGP to form phosphatidylglycerol (PG). Last, cardiolipin synthase catalyzes the synthesis of cardiolipin by transferring a phosphatidyl group from a second CDP-diacylglycerol to PG. It requires a divalent metal cation cofactor.

## Reactions among these elements
1. Dihydroxyacetone phosphate + NADH => Glycerol 3-phosphate + NAD; catalysed by Glycerol-3-phosphate dehydrogenase [NAD(+)], cytoplasmic (GPD1)
2. Isotetradecanoyl-CoA + Glycerol 3-phosphate => Coenzyme A + LysoPA(i-14:0/0:0); catalysed by Glycerol-3-phosphate acyltransferase
3. LysoPA(i-14:0/0:0) + Isohexadecanoyl-CoA => PA(i-14:0/i-16:0) + Coenzyme A; catalysed by 1-Acyl-sn-glycerol-3-phosphate acyltransferase epsilon
4. Cytidine triphosphate + PA(i-14:0/i-16:0) => Pyrophosphate + CDP-DG(i-14:0/i-16:0); catalysed by Phosphatidate cytidylyltransferase 2
5. CDP-DG(i-14:0/i-16:0) + Glycerol 3-phosphate => PGP(i-14:0/i-16:0) + Cytidine monophosphate; catalysed by CDP-diacylglycerol--glycerol-3-phosphate 3-phosphatidyltransferase, mitochondrial

## Proteins
Glycerol-3-phosphate dehydrogenase [NAD(+)], cytoplasmic (GPD1, Q5EA88); Glycerol-3-phosphate dehydrogenase [NAD(+)], cytoplasmic (GPD1, Q2HJE6); Phosphatidate cytidylyltransferase 2 (CDS2, A0JNC1); CDP-diacylglycerol--glycerol-3-phosphate 3-phosphatidyltransferase, mitochondrial (PGS1, Q2KJ28); Glycerol-3-phosphate acyltransferase; 1-Acyl-sn-glycerol-3-phosphate acyltransferase epsilon; Phosphatidylglycerophosphatase and protein-tyrosine phosphatase 1; Cardiolipin synthase

## Genes in the diagram
GPAM, AGPAT4, PTPMT1, CRLS1

## Metabolites
CDP-DG(a-13:0/i-14:0); CDP-DG(i-14:0/i-16:0); Coenzyme A; Cytidine monophosphate; Cytidine triphosphate; Dihydroxyacetone phosphate; Glycerol 3-phosphate; Hydrogen Ion; Isohexadecanoyl-CoA; Isotetradecanoyl-CoA; LysoPA(i-14:0/0:0); NAD; NADH; PA(i-14:0/i-16:0); PG(16:0/16:0); PGP(i-14:0/i-16:0); Phosphate; Pyrophosphate; Water

## References
PMID 16305752, PMID 16276094, PMID 19393038